Path2Models BMID000000142765: Ubiquinone and other terpenoid-quinone biosynthesis
Organism: Corynebacterium halotolerans YIM 70093 = DSM 44683
15 reactions and 11 genes.
The model assigns no subsystems; reactions are grouped by the KEGG pathway of their KEGG reaction, so a group may be only a fragment of its pathway. Arrows are two-way because the pipeline did not curate directions.

1. 4-(2-carboxyphenyl)-4-oxobutanoyl-CoA dehydratase (cyclizing), EC 4.1.3.36
   H2O + 1,4-dihydroxy-2-naphthoyl-CoA(4-) <-> H(+) + 4-(2'-carboxyphenyl)-4-oxobutyryl-CoA  (intracellular)
   Genes: A605_02265

2. O-Succinylbenzoate:CoA ligase (AMP-forming), EC 6.2.1.26
   diphosphate(3-) + AMP + 4-(2'-carboxyphenyl)-4-oxobutyryl-CoA <-> CoA + 2-succinatobenzoate + ATP  (intracellular)
   Genes: A605_02250

3. (1R,6R)-6-hydroxy-2-succinylcyclohexa-2,4-diene-1-carboxylate hydrolyase (2-succinylbenzoate-forming), EC 4.2.1.113
   2-succinatobenzoate + H2O <-> (1R,6R)-2-(3-carboxylatopropanoyl)-6-hydroxycyclohexa-2,4-diene-1-carboxylate  (intracellular)
   Genes: A605_02280

4. 2-polyprenylphenol,NADPH:oxygen oxidoreductase (6-hydroxylating)
   H2O + NADP(+) + 2-Polyprenyl-6-hydroxyphenol <-> H(+) + dioxygen + 2-Polyprenylphenol + NADPH  (intracellular)
   Genes: A605_07050

5. R04987, EC 1.14.13.-
   3-(all-trans-octaprenyl)benzene-1,2-diol + H2O + NADP(+) <-> H(+) + 2-octaprenylphenol + dioxygen + NADPH  (intracellular)
   Genes: A605_07050

6. 4-Hydroxyphenylpyruvate:oxygen oxidoreductase (hydroxylating,decarboxylating), EC 1.13.11.27
   CO(2) + homogentisate <-> 3-(4-hydroxyphenyl)pyruvate + dioxygen  (intracellular)
   Genes: A605_12910

7. L-tyrosine:2-oxoglutarate aminotransferase, EC 2.6.1.1, 2.6.1.5, 2.6.1.57, 2.6.1.9
   2-oxoglutarate + L-tyrosine zwitterion <-> 3-(4-hydroxyphenyl)pyruvate + L-glutamate  (intracellular)
   Genes: A605_01385 or A605_09200

8. chorismate hydroxymutase, EC 5.4.4.2, 5.4.99.6
   chorismate(2-) <-> isochorismate(2-)  (intracellular)
   Genes: A605_06575

9. 2-succinyl-5-enolpyruvyl-6-hydroxy-3-cyclohexene-1-carboxylate synthase, EC 2.2.1.9
   H(+) + 2-oxoglutarate + isochorismate(2-) <-> CO(2) + 2-succinyl-5-enolpyruvyl-6-hydroxy-3-cyclohexene-1-carboxylate  (intracellular)
   Genes: A605_02305

10. all-trans-polyprenyl diphosphate:1,4-dihydroxy-2-naphthoate polyprenyltransferase, EC 2.5.1.74
   1,4-dihydroxy-2-naphthoate + all-trans-Octaprenyl diphosphate <-> diphosphate(3-) + CO(2) + 2-Demethylmenaquinone  (intracellular)
   Genes: A605_02200

11. S-adenosyl-L-methione:demethylmenaquinone methyltransferase, EC 2.1.1.163
   H(+) + S-adenosyl-L-homocysteine + Menaquinone <-> S-adenosyl-L-methionine + 2-Demethylmenaquinone  (intracellular)
   Genes: A605_02320

12. R06859, EC 2.1.1.163
   H(+) + Phylloquinone + S-adenosyl-L-homocysteine <-> S-adenosyl-L-methionine + demethylphylloquinone  (intracellular)
   Genes: A605_02320

13. R06858, EC 2.5.1.-
   1,4-dihydroxy-2-naphthoate + Phytyl diphosphate <-> diphosphate(3-) + CO(2) + demethylphylloquinone  (intracellular)
   Genes: A605_02200

14. R08774, EC 2.1.1.201
   S-adenosyl-L-homocysteine + 2-Polyprenyl-3-methyl-6-methoxy-1,4-benzoquinone <-> S-adenosyl-L-methionine + 2-Polyprenyl-6-methoxy-1,4-benzoquinone  (intracellular)
   Genes: A605_02320

15. methyltransferase, EC 2.1.1.163, 2.1.1.201
   H(+) + S-adenosyl-L-homocysteine + 2-Octaprenyl-3-methyl-6-methoxy-1,4-benzoquinone <-> S-adenosyl-L-methionine + 6-methoxy-2-octaprenyl-1,4-benzoquinone  (intracellular)
   Genes: A605_02320

Genes: A605_02265, A605_02250, A605_02280, A605_02305, A605_07050, A605_06575, A605_12910, A605_02320, A605_02200, A605_01385, A605_09200